# RNA polymerase - Sporosarcina sp. ANT_H38
KEGG pathway spoh03020
Organism: Sporosarcina sp. ANT_H38 (Prokaryotes > Bacteria > Bacilli > Sporosarcina)
Genes are placed on KEGG's reference pathway by orthology. The organism may not use every step.
Only part of this genome's gene assignments is listed here.
Class: Genetic Information Processing > Transcription

[Genes]
* rpoA (GGGNBK_22895): DNA-directed RNA polymerase subunit alpha [K03040; EC 2.7.7.6]
* rpoB (GGGNBK_00005): DNA-directed RNA polymerase subunit beta [K03043; EC 2.7.7.6]
* rpoE (GGGNBK_03685): DNA-directed RNA polymerase subunit delta [K03048]
* rpoZ (GGGNBK_07555): DNA-directed RNA polymerase subunit omega [K03060; EC 2.7.7.6]
